One subsystem of AGORA 1.03 Listeria monocytogenes 4b F2365, a genome-scale metabolic model of Listeria monocytogenes 4b F2365: 7 reactions and 8 genes.

reaction | equation | compartment | EC | gene rule | PMID
D-alanine transaminase | 2-Oxoglutarate + D-alanine <-> D-Glutamate + pyruvate | cytosol | 2.6.1.21 | 265669.14.peg.1629 | -
glutamate racemase | D-Glutamate <-> L-glutamate(1-) | cytosol | 5.1.1.3 | 265669.14.peg.1241 | -
Glutamine Synthetase | ATP + L-glutamate(1-) + Ammonium -> ADP + L-glutamine + proton + hydrogenphosphate | cytosol | 6.3.1.2 | 265669.14.peg.1309 | -
L-Glutamate:NADP+ oxidoreductase (transaminating) | 2 L-glutamate(1-) + Nicotinamide adenine dinucleotide phosphate <-> 2-Oxoglutarate + L-glutamine + proton + Nicotinamide adenine dinucleotide phosphate - reduced | cytosol | - | 265669.14.peg.1744 and 265669.14.peg.1745 | -
glutamate dehydrogenase (NADP) | L-glutamate(1-) + Water + Nicotinamide adenine dinucleotide phosphate <-> 2-Oxoglutarate + proton + Nicotinamide adenine dinucleotide phosphate - reduced + Ammonium | cytosol | 1.4.1.13, 1.4.1.3, 1.4.1.4 | 265669.14.peg.584 | -
glutamate synthase (NADPH) | 2-Oxoglutarate + L-glutamine + proton + Nicotinamide adenine dinucleotide phosphate - reduced -> 2 L-glutamate(1-) + Nicotinamide adenine dinucleotide phosphate | cytosol | 1.4.1.13 | 265669.14.peg.1744 and 265669.14.peg.1745 | -
Glutamate Decarboxylase | L-glutamate(1-) + proton -> 4-Aminobutanoate + carbon dioxide | cytosol | 4.1.1.15 | 265669.14.peg.2395 or 265669.14.peg.2325 | -

Genes: 265669.14.peg.1629, 265669.14.peg.1309, 265669.14.peg.2395, 265669.14.peg.2325, 265669.14.peg.584, 265669.14.peg.1744, 265669.14.peg.1745, 265669.14.peg.1241

Subsystem: Glutamate metabolism